Pathway: Ribosome biogenesis in eukaryotes - Promicromonospora sp. MS192
KEGG pathway proz03008
Organism: Promicromonospora sp. MS192 (Prokaryotes > Bacteria > Actinomycetota > Promicromonospora)
Genes are placed on KEGG's reference pathway by orthology. The organism may not use every step.
Only part of this genome's gene assignments is listed here.
Class: Genetic Information Processing > Translation

Genes
  rnc (ACO229_00855): ribonuclease III [K03685; EC 3.1.26.3]
  orn (ACO229_15465): oligoribonuclease [K13288; EC 3.1.-.-]
